One subsystem of HMR2 (ImNotaGit/MTA), a genome-scale metabolic model of Homo sapiens: 19 reactions and 27 genes.

1. HMR_4130, EC 2.7.1.6
   ATP + galactose → ADP + alpha-D-galactose-1-phosphate  (cytosol)
   Genes: GALK1 or GALK2

2. HMR_4131, EC 2.7.7.12
   glucose-1-phosphate + UDP-galactose ⇌ alpha-D-galactose-1-phosphate + UDP-glucose  (cytosol)
   Genes: GALT

3. HMR_8767, EC 2.7.7.12
   alpha-D-galactose-1-phosphate + UTP → PPi + UDP-galactose  (cytosol)
   Genes: GALT

4. HMR_4128, EC 5.1.3.2
   UDP-galactose ⇌ UDP-glucose  (cytosol)
   Genes: GALE

5. HMR_4132, EC 2.7.7.12
   galactose-1-phosphate + UDP-glucose → glucose-1-phosphate + UDP-galactose  (cytosol)
   Genes: GALT

6. HMR_3944, EC 2.7.7.9
   glucose-1-phosphate + UTP → PPi + UDP-glucose  (cytosol)
   Genes: UGP2 or UGP2 [UGP1]

7. HMR_4303, EC 3.2.1.10, 3.2.1.20, 3.2.1.48
   H2O + sucrose → fructose + glucose  (extracellular)
   Genes: SI or GAA or GANC or MGAM

8. HMR_4832, EC 3.2.1.23
   3-keto-beta-D-galactose + glucose ⇌ 3-ketolactose + H2O  (extracellular)
   Genes: LCT or GLB1L or GLB1

9. Lactose: (Acceptor) 3-Oxidoreductase, EC 1.1.99.13
   lactose + NAD+ ⇌ 3-ketolactose + H+ + NADH  (extracellular)

10. HMR_4414, EC 2.7.1.6
   ATP + galactose → ADP + galactose-1-phosphate  (cytosol)
   Genes: GALK1 or GALK2 or FAM227B

11. HMR_4415, EC 3.2.1.23, 3.2.1.108
   H2O + lactose → galactose + glucose  (extracellular)
   Genes: LCT or GLB1L or GLB1

12. HMR_4416, EC 3.2.1.22, 3.2.1.23
   galactosylglycerol + H2O → galactose + glycerol  (extracellular)
   Genes: GLA or GLB1 or RPL36A

13. HMR_7674, EC 2.4.1.22
   glucose + UDP-galactose → lactose + UDP  (Golgi apparatus)
   Genes: B4GALT1 or B4GALT2 or LALBA

14. Ketohexokinase, EC 2.7.1.3
   ATP + D-tagatose → ADP + D-tagatose-6-phosphate  (cytosol)
   Genes: KHK

15. HMR_4774, EC 2.7.1.11
   CDP + tagatose-1,6-bisphosphate ⇌ CTP + D-tagatose-6-phosphate  (cytosol)
   Genes: PFKP or PFKL or PFKM

16. HMR_4775, EC 2.7.1.11
   D-tagatose-6-phosphate + ITP ⇌ IDP + tagatose-1,6-bisphosphate  (cytosol)
   Genes: PFKP or PFKL or PFKM

17. Fructose-Bisphosphate Aldolase, EC 4.1.2.13
   D-tagatose-6-phosphate ⇌ DHAP + glyceraldehyde  (cytosol)
   Genes: ALDOC or ALDOB or ALDOA

18. HMR_8764, EC 3.2.1.108
   H2O + lactose → galactose + glucose  (lysosome)
   Genes: LCT

19. HMR_8766, EC 1.1.1.21
   galactose + H+ + NADPH ⇌ galactitol + NADP+  (cytosol)
   Genes: AKR1B1 or AKR1B10

Genes: UGP2, GALE, GALK1, GALK2, GALT, SI, GAA, GANC, MGAM, FAM227B, LCT, GLB1L, GLB1, GLA, RPL36A, PFKP, PFKL, PFKM, B4GALT1, B4GALT2, LALBA, KHK, ALDOC, ALDOB, ALDOA, AKR1B1, AKR1B10

Subsystem: Galactose metabolism